Roseburia hominis A2-183 (liaochen1988/DFdynamics): Glycerophospholipid metabolism (part 1 of 2)
Organism: Roseburia hominis
161 reactions and 23 genes.
The model file names no subsystems; reactions are grouped by the subsystem or pathway that their identifiers have in BiGG, VMH, KEGG or MetaCyc, so a group may be only a fragment of its pathway.

reaction | equation | compartment | EC | gene rule | PMID
AIHPDCOATA: 14-methyl-hexa-decanoyl-ACP[acyl-carrier-protein] transferase | 14-methyl-hexa-decanoyl-ACP + CoA <=> acyl carrier protein + fa12coa,Anteiso-C17:0 CoA Anteisoheptadecanoyl-CoA | cytoplasm | 2.3.1.180 | g.26995.CDS.2356 | -
2MBCOATA: 2-methylbutanoyl-CoA[acyl-carrier-protein] transferase | 2-methylbutanoyl-CoA(4-) + acyl carrier protein <=> 2-methylbutanoyl-ACP,2-methylbutyryl-ACP + CoA | cytoplasm | 2.3.1.180 | g.26995.CDS.2356 | -
AIPDCOATA: 12-methyl-tetra-decanoyl-ACP[acyl-carrier-protein] transferase | 12-methyl-tetra-decanoyl-ACP + CoA <=> acyl carrier protein + fa4coa,Anteiso-C15:0 CoA Anteisopentadecanoyl-CoA | cytoplasm | 2.3.1.180 | g.26995.CDS.2356 | -
IBCOATA: 2-methylpropionyl-CoA[acyl-carrier-protein] transferase | acyl carrier protein + isobutyryl-CoA(4-) <=> 2-methylpropionyl-ACP,isobutyryl-ACP + CoA | cytoplasm | 2.3.1.180 | g.26995.CDS.2356 | -
IHDCOATA: 14-methyl-pentadecanoyl-ACP[acyl-carrier-protein] transferase | 14-methyl-pentadecanoyl-ACP + CoA <=> acyl carrier protein + fa6coa,Iso-C16:0 CoA Isohexadecanoyl-CoA | cytoplasm | 2.3.1.180 | g.26995.CDS.2356 | -
IHPDCOATA: 15-methyl-hexa-decanoyl-ACP[acyl-carrier-protein] transferase | 15-methyl-hexa-decanoyl-ACP + CoA <=> acyl carrier protein + fa11coa, Iso-C17:0 CoA Isoheptadecanoyl-CoA | cytoplasm | 2.3.1.180 | g.26995.CDS.2356 | -
IPDCOATA: 13-methyl-tetra-decanoyl-ACP[acyl-carrier-protein] transferase | 13-methyl-tetra-decanoyl-ACP + CoA <=> acyl carrier protein + fa3coa,Iso-C15:0 CoA Isopentadecanoyl-CoA | cytoplasm | 2.3.1.180 | g.26995.CDS.2356 | -
ITDCOATA: 12-methyl-tridecanoyl-ACP[acyl-carrier-protein] transferase | 12-methyl-tridecanoyl-ACP + CoA <=> acyl carrier protein + fa1coa,Iso-C14:0 CoA Isotetradecanoyl-CoA | cytoplasm | 2.3.1.180 | g.26995.CDS.2356 | -
IVCOATA: 3-methylbutanoyl-CoA[acyl-carrier-protein] transferase | acyl carrier protein + Isovaleryl-CoA <=> 3-methylbutanoyl-ACP,isovaleryl-ACP + CoA | cytoplasm | 2.3.1.180 | g.26995.CDS.2356 | -
PMTCOATA: hexadecanoyl-ACP[acyl-carrier-protein] transferase | CoA + Palmitoyl-ACP (n-C16:0ACP) <=> acyl carrier protein + Palmitoyl-CoA (n-C16:0CoA) | cytoplasm | 2.3.1.180 | g.26995.CDS.2356 | -
STCOATA: stearyl-ACP[acyl-carrier-protein] transferase | CoA + Octadecanoyl-ACP (n-C18:0ACP) <=> acyl carrier protein + Stearoyl-CoA (n-C18:0CoA) | cytoplasm | 2.3.1.180 | g.26995.CDS.2356 | -
TDCOATA: tetradecanoyl-ACP[acyl-carrier-protein] transferase | CoA + Myristoyl-ACP (n-C14:0ACP) <=> acyl carrier protein + Tetradecanoyl-CoA (n-C14:0CoA) | cytoplasm | 2.3.1.180 | g.26995.CDS.2356 | -
ACOAAGPAT140: myristoyl-1-acylglycerol-3-phosphate O-acyltransferase | 1-tetradecanoyl-sn-glycerol 3-phosphate + Tetradecanoyl-CoA (n-C14:0CoA) => CoA + 1,2-ditetradecanoyl-sn-glycerol 3-phosphate | cytoplasm | 2.3.1.51 | g.26995.CDS.1126 or g.26995.CDS.2118 | -
DASYN140: CDP-diacylglycerol synthetase (n-C14:0) | CTP + H+ + 1,2-ditetradecanoyl-sn-glycerol 3-phosphate => CDP-1,2-ditetradecanoylglycerol + Diphosphate | cytoplasm | 2.7.7.41 | g.26995.CDS.1064 | -
PGSA140: Phosphatidylglycerol synthase (n-C14:0) | CDP-1,2-ditetradecanoylglycerol + Glycerol 3-phosphate => CMP + H+ + Phosphatidylglycerophosphate (ditetradecanoyl, n-C14:0) | cytoplasm | 2.7.8.5 | g.26995.CDS.3378 or g.26995.CDS.1017 | -
PGPP140: phosphatidylglycerol phosphate phosphatase (n-C14:0) | H2O + Phosphatidylglycerophosphate (ditetradecanoyl, n-C14:0) => Phosphatidylglycerol (ditetradecanoyl, n-C14:0) + phosphate | cytoplasm | 3.1.3.27 | g.26995.CDS.1172 or g.26995.CDS.2613 | -
CLPNS140: myristoyl-cardiolipin synthase | 2 Phosphatidylglycerol (ditetradecanoyl, n-C14:0) <=> cardiolipin (tetratetradecanoyl, n-C14:0) + Glycerol | cytoplasm | 2.7.8.- | g.26995.CDS.3383 or g.26995.CDS.2857 or g.26995.CDS.3200 or g.26995.CDS.2587 or g.26995.CDS.1280 | -
CLPNS160: palmitoyl-cardiolipin synthase | 2 Phosphatidylglycerol (dihexadecanoyl, n-C16:0) <=> cardiolipin (tetrahexadecanoyl, n-C16:0) + Glycerol | cytoplasm | 2.7.8.- | g.26995.CDS.3383 or g.26995.CDS.2857 or g.26995.CDS.3200 or g.26995.CDS.2587 or g.26995.CDS.1280 | -
CLPNS180: stearoyl-cardiolipin synthase | 2 Phosphatidylglycerol (dioctadecanoyl, n-C18:0) <=> cardiolipin (tetraoctadecanoyl, n-C18:0) + Glycerol | cytoplasm | 2.7.8.- | g.26995.CDS.3383 or g.26995.CDS.2857 or g.26995.CDS.3200 or g.26995.CDS.2587 or g.26995.CDS.1280 | -
CLPNSAI15: anteisopentadecanoyl-cardiolipin synthase | 2 Phosphatidylglycerol (12-methyl-tetradecanoyl, anteiso-C15) <=> cardiolipin (12-methyl-tetradecanoyl, anteiso-C15) + Glycerol | cytoplasm | 2.7.8.- | g.26995.CDS.3383 or g.26995.CDS.2857 or g.26995.CDS.3200 or g.26995.CDS.2587 or g.26995.CDS.1280 | -
CLPNSAI17: anteisoheptadecanoyl-cardiolipin synthase | 2 Phosphatidylglycerol (14-methyl-hexadecanoyl, anteiso-C17) <=> cardiolipin (14-methyl-hexadecanoyl, anteiso-C17) + Glycerol | cytoplasm | 2.7.8.- | g.26995.CDS.3383 or g.26995.CDS.2857 or g.26995.CDS.3200 or g.26995.CDS.2587 or g.26995.CDS.1280 | -
CLPNSI14: isotetradecanoyl-cardiolipin synthase | 2 Phosphatidylglycerol (12-methyltridecanoyl, iso-C14) <=> cardiolipin (12-methyl-tridecanoyl, iso-C14) + Glycerol | cytoplasm | 2.7.8.- | g.26995.CDS.3383 or g.26995.CDS.2857 or g.26995.CDS.3200 or g.26995.CDS.2587 or g.26995.CDS.1280 | -
CLPNSI15: isopentadecanoyl-cardiolipin synthase | 2 Phosphatidylglycerol (13-methyltetradecanoyl, iso-C15) <=> cardiolipin (13-methyl-tetradecanoyl, iso-C15) + Glycerol | cytoplasm | 2.7.8.- | g.26995.CDS.3383 or g.26995.CDS.2857 or g.26995.CDS.3200 or g.26995.CDS.2587 or g.26995.CDS.1280 | -
CLPNSI16: isohexadecanoyl-cardiolipin synthase | 2 Phosphatidylglycerol (14-methylpentadecanoyl, iso-C16) <=> cardiolipin (14-methyl-pentadecanoyl, iso-C16) + Glycerol | cytoplasm | 2.7.8.- | g.26995.CDS.3383 or g.26995.CDS.2857 or g.26995.CDS.3200 or g.26995.CDS.2587 or g.26995.CDS.1280 | -
CLPNSI17: isoheptadecanoyl-cardiolipin synthase | 2 Phosphatidylglycerol (15-methyl-hexadecanoyl, iso-C17) <=> cardiolipin (15-methyl-hexadecanoyl, iso-C17) + Glycerol | cytoplasm | 2.7.8.- | g.26995.CDS.3383 or g.26995.CDS.2857 or g.26995.CDS.3200 or g.26995.CDS.2587 or g.26995.CDS.1280 | -
PSSA140: Phosphatidylserine syntase (n-C14:0) | CDP-1,2-ditetradecanoylglycerol + L-serine => CMP + H+ + phosphatidylserine (ditetradecanoyl, n-C14:0) | cytoplasm | 2.7.8.8 | - | -
PSD140: Phosphatidylserine decarboxylase (n-C14:0) | H+ + phosphatidylserine (ditetradecanoyl, n-C14:0) => CO2 + phosphatidylethanolamine (ditetradecanoyl, n-C14:0) | cytoplasm | 4.1.1.65 | - | -
ACOAAGPAT180: stearoyl-1-acylglycerol-3-phosphate O-acyltransferase | 1-octadecanoyl-sn-glycerol 3-phosphate + Stearoyl-CoA (n-C18:0CoA) => CoA + 1,2-dioctadecanoyl-sn-glycerol 3-phosphate | cytoplasm | 2.3.1.51 | g.26995.CDS.1126 or g.26995.CDS.2118 | -
DASYN180: CDP-diacylglycerol synthetase (n-C18:0) | CTP + H+ + 1,2-dioctadecanoyl-sn-glycerol 3-phosphate => CDP-1,2-dioctadecanoylglycerol + Diphosphate | cytoplasm | 2.7.7.41 | g.26995.CDS.1064 | -
PGSA180: Phosphatidylglycerol synthase (n-C18:0) | CDP-1,2-dioctadecanoylglycerol + Glycerol 3-phosphate => CMP + H+ + Phosphatidylglycerophosphate (dioctadecanoyl, n-C18:0) | cytoplasm | 2.7.8.5 | g.26995.CDS.3378 or g.26995.CDS.1017 | -
PGPP180: phosphatidylglycerol phosphate phosphatase (n-C18:0) | H2O + Phosphatidylglycerophosphate (dioctadecanoyl, n-C18:0) => Phosphatidylglycerol (dioctadecanoyl, n-C18:0) + phosphate | cytoplasm | 3.1.3.27 | g.26995.CDS.1172 or g.26995.CDS.2613 | -
PSSA180: Phosphatidylserine syntase (n-C18:0) | CDP-1,2-dioctadecanoylglycerol + L-serine => CMP + H+ + phosphatidylserine (dioctadecanoyl, n-C18:0) | cytoplasm | 2.7.8.8 | - | -
PSD180: Phosphatidylserine decarboxylase (n-C18:0) | H+ + phosphatidylserine (dioctadecanoyl, n-C18:0) => CO2 + phosphatidylethanolamine (dioctadecanoyl, n-C18:0) | cytoplasm | 4.1.1.65 | - | -
PAPA180: Phosphatidate phosphatase (n-C18:0) | H2O + 1,2-dioctadecanoyl-sn-glycerol 3-phosphate => 1,2-Diacyl-sn-glycerol (dioctadecanoyl, n-C18:0) + phosphate | cytoplasm | 3.1.3.4 | - | -
ACOAAGPAT160: palmitoyl-1-acylglycerol-3-phosphate O-acyltransferase | 1-hexadecanoyl-sn-glycerol 3-phosphate + Palmitoyl-CoA (n-C16:0CoA) => CoA + 1,2-dihexadecanoyl-sn-glycerol 3-phosphate | cytoplasm | 2.3.1.51 | g.26995.CDS.1126 or g.26995.CDS.2118 | -
DASYN160: CDP-diacylglycerol synthetase (n-C16:0) | CTP + H+ + 1,2-dihexadecanoyl-sn-glycerol 3-phosphate => CDP-1,2-dihexadecanoylglycerol + Diphosphate | cytoplasm | 2.7.7.41 | g.26995.CDS.1064 | -
PGSA160: Phosphatidylglycerol synthase (n-C16:0) | CDP-1,2-dihexadecanoylglycerol + Glycerol 3-phosphate => CMP + H+ + Phosphatidylglycerophosphate (dihexadecanoyl, n-C16:0) | cytoplasm | 2.7.8.5 | g.26995.CDS.3378 or g.26995.CDS.1017 | -
PGPP160: phosphatidylglycerol phosphate phosphatase (n-C16:0) | H2O + Phosphatidylglycerophosphate (dihexadecanoyl, n-C16:0) => Phosphatidylglycerol (dihexadecanoyl, n-C16:0) + phosphate | cytoplasm | 3.1.3.27 | g.26995.CDS.1172 or g.26995.CDS.2613 | -
PSSA160: Phosphatidylserine syntase (n-C16:0) | CDP-1,2-dihexadecanoylglycerol + L-serine => CMP + H+ + phosphatidylserine (dihexadecanoyl, n-C16:0) | cytoplasm | 2.7.8.8 | - | -
PSD160: Phosphatidylserine decarboxylase (n-C16:0) | H+ + phosphatidylserine (dihexadecanoyl, n-C16:0) => CO2 + phosphatidylethanolamine (dihexadecanoyl, n-C16:0) | cytoplasm | 4.1.1.65 | - | -
ACOAAGPATI14: isotetradecanoyl-1-acylglycerol-3-phosphate O-acyltransferase | 1-isotetradecanoyl-sn-glycerol 3-phosphate (12-methyl-tridecanoyl, iso-C14) + fa1coa,Iso-C14:0 CoA Isotetradecanoyl-CoA => CoA + H+ + 1,2-diisotetradecanoyl-sn-glycerol 3-phosphate (12-methyl-tridecanoyl, iso-C14) | cytoplasm | 2.3.1.51 | g.26995.CDS.1126 or g.26995.CDS.2118 | -
DASYNI14: isotetradecanoyl-phosphatidate cytidylyltransferase | CTP + H+ + 1,2-diisotetradecanoyl-sn-glycerol 3-phosphate (12-methyl-tridecanoyl, iso-C14) => CDP-1,2-diisotetradecanoylglycerol (12-methyl-tridecanoyl, iso-C14) + Diphosphate | cytoplasm | 2.7.7.41 | g.26995.CDS.1064 | -
PGSAI14: isotetradecanoyl-CDPdiacylglycerolsn-glycerol-3-phosphate 3-phosphatidyltransferase | CDP-1,2-diisotetradecanoylglycerol (12-methyl-tridecanoyl, iso-C14) + Glycerol 3-phosphate => CMP + H+ + Phosphatidylglycerophosphate (12-methyltridecanoyl, iso-C14) | cytoplasm | 2.7.8.5 | g.26995.CDS.3378 or g.26995.CDS.1017 | -
PGPPI14: isotetradecanoyl-Phosphatidylglycerophosphate phosphohydrolase | H2O + Phosphatidylglycerophosphate (12-methyltridecanoyl, iso-C14) => Phosphatidylglycerol (12-methyltridecanoyl, iso-C14) + phosphate | cytoplasm | 3.1.3.27 | g.26995.CDS.1172 or g.26995.CDS.2613 | -
PSSAI14: isotetradecanoyl-CDPdiacylglycerol-serine O-phosphatidyltransferase | CDP-1,2-diisotetradecanoylglycerol (12-methyl-tridecanoyl, iso-C14) + L-serine => CMP + H+ + Phosphatidylserine (12-methyl-tridecanoyl, iso-C14) | cytoplasm | 2.7.8.8 | 622312.4.peg.2048 | -
G3PATI14: isotetradecanoyl-glycerol-3-phosphate O-acyltransferase | Glycerol 3-phosphate + H+ + fa1coa,Iso-C14:0 CoA Isotetradecanoyl-CoA => 1-isotetradecanoyl-sn-glycerol 3-phosphate (12-methyl-tridecanoyl, iso-C14) + CoA | cytoplasm | 2.3.1.15 | (g.26995.CDS.1188 or g.26995.CDS.990) and g.26995.CDS.1004 | -
ACOAAGPATI15: isopentadecanoyl-1-acylglycerol-3-phosphate O-acyltransferase | 1-isopentadecanoyl-sn-glycerol 3-phosphate (13-methyl-tetradecanoyl, iso-C15) + fa3coa,Iso-C15:0 CoA Isopentadecanoyl-CoA => CoA + H+ + 1,2-diisopentadecanoyl-sn-glycerol 3-phosphate (13-methyl-tetradecanoyl, iso-C15) | cytoplasm | 2.3.1.51 | g.26995.CDS.1126 or g.26995.CDS.2118 | -
DASYNI15: isopentadecanoyl-phosphatidate cytidylyltransferase | CTP + H+ + 1,2-diisopentadecanoyl-sn-glycerol 3-phosphate (13-methyl-tetradecanoyl, iso-C15) => CDP-1,2-diisopentadecanoylglycerol (13-methyl-tetradecanoyl, iso-C15) + Diphosphate | cytoplasm | 2.7.7.41 | g.26995.CDS.1064 | -
PGSAI15: isopentadecanoyl-CDPdiacylglycerolsn-glycerol-3-phosphate 3-phosphatidyltransferase | CDP-1,2-diisopentadecanoylglycerol (13-methyl-tetradecanoyl, iso-C15) + Glycerol 3-phosphate => CMP + H+ + Phosphatidylglycerophosphate (13-methyltetradecanoyl, iso-C15) | cytoplasm | 2.7.8.5 | g.26995.CDS.3378 or g.26995.CDS.1017 | -
PGPPI15: isopentadecanoyl-Phosphatidylglycerophosphate phosphohydrolase | H2O + Phosphatidylglycerophosphate (13-methyltetradecanoyl, iso-C15) => Phosphatidylglycerol (13-methyltetradecanoyl, iso-C15) + phosphate | cytoplasm | 3.1.3.27 | g.26995.CDS.1172 or g.26995.CDS.2613 | -
PSSAI15: isopentadecanoyl-CDPdiacylglycerol-serine O-phosphatidyltransferase | CDP-1,2-diisopentadecanoylglycerol (13-methyl-tetradecanoyl, iso-C15) + L-serine => CMP + H+ + Phosphatidylserine (13-methyl-tetradecanoyl, iso-C15) | cytoplasm | 2.7.8.8 | 622312.4.peg.2048 | -
G3PATI15: isopentadecanoyl-glycerol-3-phosphate O-acyltransferase | Glycerol 3-phosphate + H+ + fa3coa,Iso-C15:0 CoA Isopentadecanoyl-CoA => 1-isopentadecanoyl-sn-glycerol 3-phosphate (13-methyl-tetradecanoyl, iso-C15) + CoA | cytoplasm | 2.3.1.15 | (g.26995.CDS.1188 or g.26995.CDS.990) and g.26995.CDS.1004 | -
ACOAAGPATI17: isoheptadecanoyl-1-acylglycerol-3-phosphate O-acyltransferase | 1-isoheptadecanoyl-sn-glycerol 3-phosphate (15-methyl-hexadecanoyl, iso-C17) + fa11coa, Iso-C17:0 CoA Isoheptadecanoyl-CoA => CoA + 1,2-diisoheptadecanoyl-sn-glycerol 3-phosphate (15-methyl-hexadecanoyl, iso-C17) | cytoplasm | 2.3.1.51 | g.26995.CDS.1126 or g.26995.CDS.2118 | -
DASYNI17: isoheptadecanoyl-phosphatidate cytidylyltransferase | CTP + H+ + 1,2-diisoheptadecanoyl-sn-glycerol 3-phosphate (15-methyl-hexadecanoyl, iso-C17) => CDP-1,2-diisoheptadecanoylglycerol (15-methyl-hexadecanoyl, iso-C17) + Diphosphate | cytoplasm | 2.7.7.41 | g.26995.CDS.1064 | -
PGSAI17: isoheptadecanoyl-CDPdiacylglycerolsn-glycerol-3-phosphate 3-phosphatidyltransferase | CDP-1,2-diisoheptadecanoylglycerol (15-methyl-hexadecanoyl, iso-C17) + Glycerol 3-phosphate => CMP + H+ + Phosphatidylglycerophosphate (15-methyl-hexadecanoyl, iso-C17) | cytoplasm | 2.7.8.5 | g.26995.CDS.3378 or g.26995.CDS.1017 | -
PGPPI17: isoheptadecanoyl-Phosphatidylglycerophosphate phosphohydrolase | H2O + Phosphatidylglycerophosphate (15-methyl-hexadecanoyl, iso-C17) => Phosphatidylglycerol (15-methyl-hexadecanoyl, iso-C17) + phosphate | cytoplasm | 3.1.3.27 | g.26995.CDS.1172 or g.26995.CDS.2613 | -
PSSAI17: isoheptadecanoyl-CDPdiacylglycerol-serine O-phosphatidyltransferase | CDP-1,2-diisoheptadecanoylglycerol (15-methyl-hexadecanoyl, iso-C17) + L-serine => CMP + H+ + Phosphatidylserine (15-methyl-hexadecanoyl, iso-C17) | cytoplasm | 2.7.8.8 | - | -
PSDI17: isoheptadecanoyl-phosphatidylserine decarboxylase | H+ + Phosphatidylserine (15-methyl-hexadecanoyl, iso-C17) => CO2 + Phosphatidylethanolamine (15-methyl-hexadecanoyl, iso-C17) | cytoplasm | 4.1.1.65 | - | -
PAI17P: isoheptadecanoyl-phosphatidic acid phosphatase | H2O + 1,2-diisoheptadecanoyl-sn-glycerol 3-phosphate (15-methyl-hexadecanoyl, iso-C17) => 1,2-Diisoheptadecanoyl-sn-glycerol + phosphate | cytoplasm | 3.1.3.4 | - | -
G3PATI17: isoheptadecanoyl-glycerol-3-phosphate O-acyltransferase | Glycerol 3-phosphate + fa11coa, Iso-C17:0 CoA Isoheptadecanoyl-CoA => 1-isoheptadecanoyl-sn-glycerol 3-phosphate (15-methyl-hexadecanoyl, iso-C17) + CoA | cytoplasm | 2.3.1.15 | (g.26995.CDS.1188 or g.26995.CDS.990) and g.26995.CDS.1004 | -
ACOAAGPATI16: isohexadecanoyl-1-acylglycerol-3-phosphate O-acyltransferase | 1-isohexadecanoyl-sn-glycerol 3-phosphate (14-methyl-pentadecanoyl, iso-C16) + fa6coa,Iso-C16:0 CoA Isohexadecanoyl-CoA => CoA + H+ + 1,2-diisohexadecanoyl-sn-glycerol 3-phosphate (14-methyl-pentadecanoyl, iso-C16) | cytoplasm | 2.3.1.51 | g.26995.CDS.1126 or g.26995.CDS.2118 | -
DASYNI16: isohexadecanoyl-phosphatidate cytidylyltransferase | CTP + H+ + 1,2-diisohexadecanoyl-sn-glycerol 3-phosphate (14-methyl-pentadecanoyl, iso-C16) => CDP-1,2-diisohexadecanoylglycerol (14-methyl-pentadecanoyl, iso-C16) + Diphosphate | cytoplasm | 2.7.7.41 | g.26995.CDS.1064 | -
PGSAI16: isohexadecanoyl-CDPdiacylglycerolsn-glycerol-3-phosphate 3-phosphatidyltransferase | CDP-1,2-diisohexadecanoylglycerol (14-methyl-pentadecanoyl, iso-C16) + Glycerol 3-phosphate => CMP + H+ + Phosphatidylglycerophosphate (14-methylpentadecanoyl, iso-C16) | cytoplasm | 2.7.8.5 | g.26995.CDS.3378 or g.26995.CDS.1017 | -
PGPPI16: isohexadecanoyl-Phosphatidylglycerophosphate phosphohydrolase | H2O + Phosphatidylglycerophosphate (14-methylpentadecanoyl, iso-C16) => Phosphatidylglycerol (14-methylpentadecanoyl, iso-C16) + phosphate | cytoplasm | 3.1.3.27 | g.26995.CDS.1172 or g.26995.CDS.2613 | -
PSSAI16: isohexadecanoyl-CDPdiacylglycerol-serine O-phosphatidyltransferase | CDP-1,2-diisohexadecanoylglycerol (14-methyl-pentadecanoyl, iso-C16) + L-serine => CMP + H+ + Phosphatidylserine (14-methyl-pentadecanoyl, iso-C16) | cytoplasm | 2.7.8.8 | 622312.4.peg.2048 | -
G3PATI16: isohexadecanoyl-glycerol-3-phosphate O-acyltransferase | Glycerol 3-phosphate + H+ + fa6coa,Iso-C16:0 CoA Isohexadecanoyl-CoA => 1-isohexadecanoyl-sn-glycerol 3-phosphate (14-methyl-pentadecanoyl, iso-C16) + CoA | cytoplasm | 2.3.1.15 | (g.26995.CDS.1188 or g.26995.CDS.990) and g.26995.CDS.1004 | -
ACOAAGPATAI15: anteisopentadecanoyl-1-acylglycerol-3-phosphate O-acyltransferase | 1-anteisopentadecanoyl-sn-glycerol 3-phosphate (12-methyl-tetradecanoyl, anteiso-C15) + fa4coa,Anteiso-C15:0 CoA Anteisopentadecanoyl-CoA => CoA + H+ + 1,2-dianteisopentadecanoyl-sn-glycerol 3-phosphate (12-methyl-tetradecanoyl, anteiso-C15) | cytoplasm | 2.3.1.51 | g.26995.CDS.1126 or g.26995.CDS.2118 | -
DASYNAI15: anteisopentadecanoyl-phosphatidate cytidylyltransferase | CTP + H+ + 1,2-dianteisopentadecanoyl-sn-glycerol 3-phosphate (12-methyl-tetradecanoyl, anteiso-C15) => CDP-1,2-dianteisopentadecanoylglycerol (12-methyl-tetradecanoyl, anteiso-C15) + Diphosphate | cytoplasm | 2.7.7.41 | g.26995.CDS.1064 | -
PGSAAI15: anteisopentadecanoyl-CDPdiacylglycerolsn-glycerol-3-phosphate 3-phosphatidyltransferase | CDP-1,2-dianteisopentadecanoylglycerol (12-methyl-tetradecanoyl, anteiso-C15) + Glycerol 3-phosphate => CMP + H+ + Phosphatidylglycerophosphate (12-methyl-tetradecanoyl, anteiso-C15) | cytoplasm | 2.7.8.5 | g.26995.CDS.3378 or g.26995.CDS.1017 | -
PGPPAI15: anteisopentadecanoyl-Phosphatidylglycerophosphate phosphohydrolase | H2O + Phosphatidylglycerophosphate (12-methyl-tetradecanoyl, anteiso-C15) => Phosphatidylglycerol (12-methyl-tetradecanoyl, anteiso-C15) + phosphate | cytoplasm | 3.1.3.27 | g.26995.CDS.1172 or g.26995.CDS.2613 | -
PSSAAI15: anteisopentadecanoyl-CDPdiacylglycerol-serine O-phosphatidyltransferase | CDP-1,2-dianteisopentadecanoylglycerol (12-methyl-tetradecanoyl, anteiso-C15) + L-serine => CMP + H+ + Phosphatidylserine (12-methyl-tetradecanoyl, anteiso-C15) | cytoplasm | 2.7.8.8 | 622312.4.peg.2048 | -
G3PATAI15: anteisopentadecanoyl-glycerol-3-phosphate O-acyltransferase | fa4coa,Anteiso-C15:0 CoA Anteisopentadecanoyl-CoA + Glycerol 3-phosphate + H+ => 1-anteisopentadecanoyl-sn-glycerol 3-phosphate (12-methyl-tetradecanoyl, anteiso-C15) + CoA | cytoplasm | 2.3.1.15 | (g.26995.CDS.1188 or g.26995.CDS.990) and g.26995.CDS.1004 | -
ACOAAGPATAI17: anteisoheptadecanoyl-1-acylglycerol-3-phosphate O-acyltransferase | 1-anteisoheptadecanoyl-sn-glycerol 3-phosphate (14-methyl-hexadecanoyl, anteiso-C17) + fa12coa,Anteiso-C17:0 CoA Anteisoheptadecanoyl-CoA => CoA + 1,2-dianteisoheptadecanoyl-sn-glycerol 3-phosphate (14-methyl-hexadecanoyl, anteiso-C17) | cytoplasm | 2.3.1.51 | g.26995.CDS.1126 or g.26995.CDS.2118 | -
DASYNAI17: anteisoheptadecanoyl-phosphatidate cytidylyltransferase | CTP + H+ + 1,2-dianteisoheptadecanoyl-sn-glycerol 3-phosphate (14-methyl-hexadecanoyl, anteiso-C17) => CDP-1,2-dianteisoheptadecanoylglycerol (14-methyl-hexadecanoyl, anteiso-C17) + Diphosphate | cytoplasm | 2.7.7.41 | g.26995.CDS.1064 | -
PGSAAI17: anteisoheptadecanoyl-CDPdiacylglycerolsn-glycerol-3-phosphate 3-phosphatidyltransferase | CDP-1,2-dianteisoheptadecanoylglycerol (14-methyl-hexadecanoyl, anteiso-C17) + Glycerol 3-phosphate => CMP + H+ + Phosphatidylglycerophosphate (14-methyl-hexadecanoyl, anteiso-C17) | cytoplasm | 2.7.8.5 | g.26995.CDS.3378 or g.26995.CDS.1017 | -
PGPPAI17: anteisoheptadecanoyl-Phosphatidylglycerophosphate phosphohydrolase | H2O + Phosphatidylglycerophosphate (14-methyl-hexadecanoyl, anteiso-C17) => Phosphatidylglycerol (14-methyl-hexadecanoyl, anteiso-C17) + phosphate | cytoplasm | 3.1.3.27 | g.26995.CDS.1172 or g.26995.CDS.2613 | -
PSSAAI17: anteisoheptadecanoyl-CDPdiacylglycerol-serine O-phosphatidyltransferase | CDP-1,2-dianteisoheptadecanoylglycerol (14-methyl-hexadecanoyl, anteiso-C17) + L-serine => CMP + H+ + Phosphatidylserine (14-methyl-hexadecanoyl, anteiso-C17) | cytoplasm | 2.7.8.8 | - | -
PSDAI17: anteisoheptadecanoyl-phosphatidylserine decarboxylase | H+ + Phosphatidylserine (14-methyl-hexadecanoyl, anteiso-C17) => CO2 + Phosphatidylethanolamine (14-methyl-hexadecanoyl, anteiso-C17) | cytoplasm | 4.1.1.65 | - | -